# beta-Lactam resistance - Burkholderia oklahomensis C6786
KEGG pathway boc01501
Organism: Burkholderia oklahomensis C6786 (Prokaryotes > Bacteria > Betaproteobacteria > Burkholderia)
Projected from a reference pathway through KEGG orthologs, so not all of it need apply to this organism.
Class: Human Diseases > Drug resistance: antimicrobial

The beta-lactam antibiotics are the most widely used group of antibiotics, which exert their effect by interfering with the structural crosslinking of peptidoglycans in bacterial cell walls. Over the past decades, a rapid increase in the number of beta-lactam-resistant clinical isolates is observed. Bacterial resistance to beta-lactam antibiotics can be achieved by any of the following strategies: producing inactivating enzymes called beta-lactamases, altering the beta-lactam targets of penicillin-binding proteins (PBPs), reducing transport of beta-lactams into the periplasmic space via changes in porins, and using the mechanisms for exclusion of beta-lactams by way of efflux pumps. Resistance may result from intrinsic properties of organisms, through gene mutations, and through plasmid- and transposon-specified genes.

Interactions and regulation (reference wiring, genes placed by orthology)
- Key: -> activation, -| inhibition, => induced expression, =| repressed expression, --- binding, -+- dissociation, ..> indirect effect, -/- lost interaction, ... state change.
- BG90_5929 [ompU] -> beta-Lactam antibiotics
- beta-Lactam antibiotics -| BG90_1841 [mrcA] group (BG90_1841 [mrcA], BG90_3054 [mrcA], BG90_3780 [mrcA], BG90_3996 [mrcA], BG90_5197 [mrcA]); mrdA; BG90_2008 [ftsI]/BG90_5198 [ftsI]/BG90_5261 [ftsI]; the complex of BG90_3019 [acrB] group (BG90_3019 [acrB], BG90_5769 [acrB], BG90_817 [acrB], BG90_3451 [mexY]) + BG90_3018 [acrA] group (BG90_3018 [acrA], BG90_5770 [acrA], BG90_818 [acrA], BG90_3452 [mexX]) + BG90_1937 [tolC] group (BG90_1937 [tolC], BG90_5158 [tolC], BG90_1559 [oprM], BG90_3450 [oprM], BG90_3571 [oprM], BG90_3632 [oprM], BG90_4439 [oprM], BG90_5317 [oprM], BG90_5764 [oprM], BG90_5875 [oprM], BG90_816 [oprM])
- beta-Lactam antibiotics -> BG90_1438 [ampG]; BG90_3866 [oppA] group (BG90_3866 [oppA], BG90_3865 [oppB], BG90_3864 [oppC], BG90_3863 [oppD], BG90_3862 [oppF]) (indirect effect)
- BG90_3866 [oppA] group -> BG90_2669 [nagZ]/BG90_9 [nagZ] (indirect effect)
- BG90_1438 [ampG] -> BG90_2669 [nagZ]/BG90_9 [nagZ] (indirect effect)
- BG90_3453 [mexZ] =| BG90_3452 [mexX]; BG90_3451 [mexY]
- BG90_4375 [ampC] -| beta-Lactam antibiotics
- bla -| beta-Lactam antibiotics

Genes
- BG90_5929: gram-negative porin family protein [K08720]
- BG90_1438: major Facilitator Superfamily protein [K08218]
- BG90_2669: hypothetical protein [K01207; EC 3.2.1.52]
- BG90_9: hypothetical protein [K01207; EC 3.2.1.52]
- BG90_4375: beta-lactamase family protein [K01467; EC 3.5.2.6]
- BG90_3866: bacterial extracellular solute-binding s, 5 Middle family protein [K15580]
- BG90_3865: binding--dependent transport system inner membrane component family protein [K15581]
- BG90_3864: binding--dependent transport system inner membrane component family protein [K15582]
- BG90_3863: hypothetical protein [K15583]
- BG90_3862: hypothetical protein [K10823]
- bla (BG90_5478): beta-lactamase Toho-1 [K17836; EC 3.5.2.6]
- BG90_3453: bacterial regulatory s, tetR family protein [K18129]
- BG90_3452: efflux transporter, RND family, MFP subunit [K18094]
- BG90_3451: RND transporter, hydrophobe/amphiphile efflux-1 family protein [K18095]
- BG90_3018: efflux transporter, RND family, MFP subunit [K03585]
- BG90_5770: efflux transporter, RND family, MFP subunit [K03585]
- BG90_818: efflux transporter, RND family, MFP subunit [K03585]
- BG90_3019: MMPL family protein [K18138]
- BG90_5769: acrB/AcrD/AcrF family protein [K18138]
- BG90_817: RND transporter, hydrophobe/amphiphile efflux-1 family protein [K18138]
- BG90_1559: efflux transporter, outer membrane factor (OMF) lipo, NodT family protein [K18139]
- BG90_3450: efflux transporter, outer membrane factor (OMF) lipo, NodT family protein [K18139]
- BG90_3571: efflux transporter, outer membrane factor (OMF) lipo, NodT family protein [K18139]
- BG90_3632: efflux transporter, outer membrane factor (OMF) lipo, NodT family protein [K18139]
- BG90_4439: efflux transporter, outer membrane factor (OMF) lipo, NodT family protein [K18139]
- BG90_5317: efflux transporter, outer membrane factor (OMF) lipo, NodT family protein [K18139]
- BG90_5764: efflux transporter, outer membrane factor (OMF) lipo, NodT family protein [K18139]
- BG90_5875: efflux transporter, outer membrane factor (OMF) lipo, NodT family protein [K18139]
- BG90_816: efflux transporter, outer membrane factor (OMF) lipo, NodT family protein [K18139]
- BG90_1937: outer membrane efflux family protein [K12340]
- BG90_5158: outer membrane efflux family protein [K12340]
- BG90_1841: penicillin-binding, 1A family protein [K05366; EC 2.4.99.28, 3.4.16.4]
- BG90_3054: penicillin-binding, 1A family protein [K05366; EC 2.4.99.28, 3.4.16.4]
- BG90_3780: penicillin-binding, 1A family protein [K05366; EC 2.4.99.28, 3.4.16.4]
- BG90_3996: penicillin binding transpeptidase domain protein [K05366; EC 2.4.99.28, 3.4.16.4]
- BG90_5197: penicillin-binding, 1A family protein [K05366; EC 2.4.99.28, 3.4.16.4]
- mrdA (BG90_1450): penicillin-binding protein 2 [K05515; EC 3.4.16.4]
- BG90_2008: penicillin binding transpeptidase domain protein [K03587; EC 3.4.16.4]
- BG90_5198: penicillin binding transpeptidase domain protein [K03587; EC 3.4.16.4]
- BG90_5261: penicillin binding transpeptidase domain protein [K03587; EC 3.4.16.4]
